Pathway: Sulfur cycle - Tremella mesenterica
KEGG pathway tms01320
Organism: Tremella mesenterica (Eukaryotes > Fungi > Basidiomycetes > Tremellomycetes)
Projected from a reference pathway through KEGG orthologs, so not all of it need apply to this organism.
Class: Pathway map

Sulfur is one of the six most common chemical elements CHNOPS that constitute living organisms. This map shows a biogeochemical cycle of sulfur compounds and how different microorganisms are responsible for chemical transformations under different environments including atmospheric, hydrospheric and lithospheric environments. Details of chemical reactions and responsible enzymes are shown in map00920 for Sulfur metabolism. Here chemical transformations are represented by KEGG modules, including sulfur reduction from elemental sulfur to hydrogen sulfide by sulfur-reducing bacteria and archaea, sulfide oxidation from hydrogen sulfide to elemental sulfur by sulfur-oxidizing phototrophs, sulfur oxidataion from thiosulfate to sulfate by sulfur-oxidizing chemotrophs, dissimilatory sulfate reduction by sulfate-reducing bacteria and archaea, and assimilatory sulfate reduction by both prokaryotes and eukaryotes excluding animals.

Assimilatory sulfate reduction, sulfate => H2S (module M00176, complete in this genome):
1. Sulfate => Adenylyl sulfate. ATP + Sulfate <=> Diphosphate + Adenylyl sulfate (R00529, EC 2.7.7.4). Catalysed by sulfate adenylyltransferase: TREMEDRAFT_72647.
2. Adenylyl sulfate => 3'-Phosphoadenylyl sulfate. ATP + Adenylyl sulfate <=> ADP + 3'-Phosphoadenylyl sulfate (R00509, EC 2.7.1.25). Catalysed by adenylylsulfate kinase: TREMEDRAFT_32223.
3. 3'-Phosphoadenylyl sulfate => Sulfite. Thioredoxin + 3'-Phosphoadenylyl sulfate <=> Thioredoxin disulfide + Sulfite + Adenosine 3',5'-bisphosphate (R02021, EC 1.8.4.8). Catalysed by phosphoadenosine phosphosulfate reductase: TREMEDRAFT_68652.
4. Sulfite => Hydrogen sulfide. Hydrogen sulfide + 3 NADP+ + 3 H2O <=> Sulfite + 3 NADPH + 3 H+ (R00858, EC 1.8.1.2). Catalysed by sulfite reductase (NADPH) flavoprotein alpha-component: TREMEDRAFT_71142; sulfite reductase (NADPH) hemoprotein beta-component: TREMEDRAFT_72186.

Further reactions:
* Hydrogen sulfide => L-Cysteine. O-Acetyl-L-serine + Hydrogen sulfide <=> L-Cysteine + Acetate (R00897, EC 2.5.1.47). Catalysed by cysteine synthase: TREMEDRAFT_62596, TREMEDRAFT_71171.

Modules complete in this genome:
* Assimilatory sulfate reduction, sulfate => H2S (M00176)
